LPlantarum (Anna-cell/mimeco): PWY-8404
Organism: an organism or community that the file does not name
23 reactions and 9 genes.

1. 2-phospho-D-glycerate hydro-lyase (phosphoenolpyruvate-forming) (rxn00459_c0), EC 4.2.1.11
   2-Phospho-D-glycerate <-> H2O + Phosphoenolpyruvate  (cytosol)
   Genes: WP_003643976.1 or WP_013355578.1
   KEGG R00658; MetaNetX MNXR97932

2. ATP:pyruvate 2-O-phosphotransferase (rxn00148_c0), EC 2.7.1.40
   H+ + ADP + Phosphoenolpyruvate -> Pyruvate + ATP  (cytosol)
   Genes: WP_003640603.1
   KEGG R00200; MetaNetX MNXR103371

3. GTP:pyruvate 2-O-phosphotransferase (rxn00304_c0), EC 2.7.1.40
   H+ + Phosphoenolpyruvate + GDP -> Pyruvate + GTP  (cytosol)
   Genes: WP_003640603.1
   KEGG R00430; MetaNetX MNXR100460

4. CTP:pyruvate 2-O-phosphotransferase (rxn00411_c0), EC 2.7.1.40
   H+ + Phosphoenolpyruvate + CDP -> Pyruvate + CTP  (cytosol)
   Genes: WP_003640603.1
   KEGG R00572; MetaNetX MNXR103373

5. UTP:pyruvate 2-O-phosphotransferase (rxn00460_c0), EC 2.7.1.40
   H+ + UDP + Phosphoenolpyruvate -> Pyruvate + UTP  (cytosol)
   Genes: WP_003640603.1
   KEGG R00659; MetaNetX MNXR103372

6. ITP:pyruvate 2-O-phosphotransferase (rxn00517_c0), EC 2.7.1.40
   H+ + Phosphoenolpyruvate + IDP -> Pyruvate + ITP  (cytosol)
   Genes: WP_003640603.1
   KEGG R00724; MetaNetX MNXR103374

7. dATP:pyruvate 2-O-phosphotransferase (rxn00840_c0), EC 2.7.1.40
   H+ + Phosphoenolpyruvate + dADP -> Pyruvate + dATP  (cytosol)
   Genes: WP_003640603.1
   KEGG R01138; MetaNetX MNXR97145

8. dGTP:pyruvate 2-O-phosphotransferase (rxn01354_c0), EC 2.7.1.40
   H+ + Phosphoenolpyruvate + dGDP -> Pyruvate + dGTP  (cytosol)
   Genes: WP_003640603.1
   KEGG R01858; MetaNetX MNXR95613

9. NTP:pyruvate O2-phosphotransferase (rxn01667_c0), EC 2.7.1.40
   H+ + Phosphoenolpyruvate + NDP -> Pyruvate + NTP  (cytosol)
   Genes: WP_003640603.1
   KEGG R02320; MetaNetX MNXR107441

10. ATP:D-fructose 1-phosphotransferase (rxn00627_c0), EC 2.7.1.3
   ATP + D-Fructose -> H+ + ADP + D-fructose-1-phosphate  (cytosol)
   KEGG R00866; MetaNetX MNXR100936

11. D-Fructose 1-phosphate D-glyceraldehyde-3-phosphate-lyase (rxn01870_c0), EC 4.1.2.13, 4.1.2.7
   D-fructose-1-phosphate <-> Glycerone-phosphate + D-Glyceraldehyde  (cytosol)
   Genes: WP_003641904.1
   KEGG R02568; MetaNetX MNXR99460

12. D-glyceraldehyde-3-phosphate aldose-ketose-isomerase (rxn00747_c0), EC 5.3.1.1
   Glyceraldehyde3-phosphate <-> Glycerone-phosphate  (cytosol)
   Genes: WP_003643975.1
   KEGG R01015; MetaNetX MNXR104918

13. D-fructose-1,6-bisphosphate D-glyceraldehyde-3-phosphate-lyase (glycerone-phosphate-forming) (rxn00786_c0), EC 4.1.2.13, 4.1.2.7
   D-fructose-1,6-bisphosphate <-> Glycerone-phosphate + Glyceraldehyde3-phosphate  (cytosol)
   Genes: WP_003641904.1
   KEGG R01068; MetaNetX MNXR99459

14. Sedoheptulose 1,7-bisphosphate D-glyceraldehyde-3-phosphate-lyase (rxn01334_c0), EC 4.1.2.13, 4.1.2.7
   Sedoheptulose 1,7-bisphosphate <-> Glycerone-phosphate + D-Erythrose4-phosphate  (cytosol)
   Genes: WP_003641904.1
   KEGG R01829; MetaNetX MNXR99461

15. beta-D-fructose-1,6-bisphosphate D-glyceraldehyde-3-phosphate-lyase (glycerone-phosphate-forming) (rxn15116_c0), EC 4.1.2.13, 4.1.2.7
   1,6-di-O-phosphonato-beta-D-fructofuranose <-> Glycerone-phosphate + Glyceraldehyde3-phosphate  (cytosol)
   Genes: WP_003641904.1

16. D-Glyceraldehyde-3-phosphate:NAD+ oxidoreductase(phosphorylating) (rxn00781_c0), EC 1.2.1.12
   Phosphate + NAD + Glyceraldehyde3-phosphate <-> H+ + NADH + 1,3-Bisphospho-D-glycerate  (cytosol)
   Genes: WP_003643974.1
   KEGG R01061; MetaNetX MNXR100040

17. ATP:3-phospho-D-glycerate 1-phosphotransferase (rxn01100_c0), EC 2.7.2.3
   ATP + 3-Phosphoglycerate <-> ADP + 1,3-Bisphospho-D-glycerate  (cytosol)
   Genes: WP_003641045.1
   KEGG R01512; MetaNetX MNXR102538

18. ATP:D-glyceraldehyde 3-phosphotransferase (rxn00780_c0), EC 2.7.1.28
   ATP + D-Glyceraldehyde -> H+ + ADP + Glyceraldehyde3-phosphate  (cytosol)
   KEGG R01059; MetaNetX MNXR104940

19. 2,3-bisphospho-D-glycerate 2-phosphohydrolase (rxn01104_c0), EC 5.4.2.11, 3.1.3.13
   H2O + DPG -> Phosphate + 2 H+ + 3-Phosphoglycerate  (cytosol)
   Genes: WP_003640923.1 or WP_003642405.1

20. 2-Phospho-D-glycerate 2,3-phosphomutase (rxn01106_c0), EC 5.4.2.11, 3.1.3.13
   2-Phospho-D-glycerate <-> 3-Phosphoglycerate  (cytosol)
   Genes: WP_003640923.1 or WP_003642405.1
   KEGG R01518; MetaNetX MNXR102547

21. ATP:sedoheptulose 1-phosphotransferase (rxn02703_c0), EC 2.7.1.3
   ATP + Volemulose -> ADP + Sedoheptulose 1-phosphate  (cytosol)
   KEGG R03819; MetaNetX MNXR108451

22. 3-Phospho-D-erythronate hydro-lyase (rxn02936_c0), EC 4.2.1.11
   3-Phospho-D-erythronate <-> H2O + Phosphoenol-4-deoxy-3-tetrulosonate  (cytosol)
   Genes: WP_003643976.1 or WP_013355578.1
   KEGG R04206; MetaNetX MNXR108733

23. ATP:sedoheptulose 1-phosphotransferase (rxn15430_c0), EC 2.7.1.3
   ATP + beta-D-Sedoheptulose -> ADP + Sedoheptulose 1-phosphate  (cytosol)

Genes: WP_003640603.1, WP_003643976.1, WP_013355578.1, WP_003643975.1, WP_003643974.1, WP_003641904.1, WP_003641045.1, WP_003640923.1, WP_003642405.1